One subsystem of Path2Models BMID000000141318, a genome-scale metabolic model of Rickettsia prowazekii str. BuV67-CWPP: 4 reactions and 2 genes.
The model assigns no subsystems; reactions are grouped by the KEGG pathway of their KEGG reaction, so a group may be only a fragment of its pathway. Arrows are two-way because the pipeline did not curate directions.

- 2 5'-deoxyadenosine + 2 L-methionine zwitterion + a [lipoyl-carrier protein] N6-lipoyl-L-lysine ⇌ 2 S-adenosyl-L-methionine + Protein N6-(octanoyl)lysine + 2 a sulfur acceptor in the intracellular. protein N6-(octanoyl)lysine:sulfur sulfurtransferase (EC 2.8.1.8), encoded by MA1_03580.
- apoprotein + octanoyl-[acyl-carrier protein] ⇌ Protein N6-(octanoyl)lysine + holo-[acyl-carrier protein] in the intracellular. octanoyl-[acp]:protein N6-octanoyltransferase (EC 2.3.1.181), encoded by MA1_04235.
- holo-[acyl-carrier protein] + a [lipoyl-carrier protein] N6-lipoyl-L-lysine ⇌ Lipoyl-[acp] + apoprotein in the intracellular. lipoyl-[acp]:protein N6-lipoyltransferase (EC 2.3.1.181), encoded by MA1_04235.
- 2 5'-deoxyadenosine + 2 L-methionine zwitterion + Lipoyl-[acp] ⇌ 2 S-adenosyl-L-methionine + 2 a sulfur acceptor + octanoyl-[acyl-carrier protein] in the intracellular. octanoyl-[acp]:sulfur sulfurtransferase (EC 2.8.1.8), encoded by MA1_03580.

Genes: MA1_03580, MA1_04235

Subsystem: Lipoic acid metabolism